AGORA2 Staphylococcus lugdunensis VCU139: Glyoxylate and dicarboxylate metabolism
Organism: Staphylococcus lugdunensis VCU139
9 reactions and 15 genes.

1. 2-Hydroxy-3-oxoadipate glyoxylate-lyase (carboxylating)
   2-Hydroxy-3-oxoadipate + CO2 <-> 2-Oxoglutarate + glyoxylate + H+  (cytosol)
   Genes: SEVCU139_RS07935

2. glu-L[c]:ferredoxin oxidoreductase (transaminating), EC 1.4.7.1
   Oxidized ferredoxin + 2 L-glutamate <-> 2-Oxoglutarate + Reduced ferredoxin + L-glutamine  (cytosol)
   Genes: SEVCU139_RS05170

3. Glyoxylate Oxidase
   glyoxylate + H2O + NAD+ -> 2 H+ + NADH + oxalate(2-)  (cytosol)
   Genes: SEVCU139_RS04850 or AL499_RS10990 [WP_002492362.1] or SEVCU139_RS08305 or AL499_RS08990 [WP_002492505.1] or AL499_RS11630 [WP_002492707.1]

4. Glyoxylate:NADP+ oxidoreductase (CoA-oxalylating)
   CoA + glyoxylate + NADP+ <-> NADPH + oxalyl-CoA  (cytosol)
   Genes: AL499_RS05245 [WP_002492941.1]

5. Glycolate dehydrogenase (NAD), EC 1.1.1.26
   glyoxylate + H+ + NADH -> glycolate + NAD+  (cytosol)
   Genes: ((SEVCU139_RS03850 or SEVCU139_RS04505) and (SEVCU139_RS03850 or SEVCU139_RS04505)) or (SEVCU139_RS04505 or SEVCU139_RS03850)

6. Glycolate Dehydrogenase (NADP), EC 1.1.1.79
   glyoxylate + H+ + NADPH -> glycolate + NADP+  (cytosol)
   Genes: (SEVCU139_RS03850 or SEVCU139_RS04505) and (SEVCU139_RS04505 or SEVCU139_RS03850)

7. Formate Dehydrogenase, EC 1.2.1.2
   Formate + NAD+ -> CO2 + NADH  (cytosol)
   Genes: SEVCU139_RS03875 or SEVCU139_RS10240 or SEVCU139_RS03760

8. Glycoaldehyde:CO2 ligase, EC 4.1.1.40
   CO2 + glycolaldehyde -> H+ + 3-hydroxypyruvate  (cytosol)
   Genes: SEVCU139_RS10410

9. Phosphoglycolate Phosphatase, EC 3.1.3.18
   2-phosphonatoglycolate(3-) + H2O -> glycolate + phosphate  (cytosol)
   Genes: SEVCU139_RS03935